Biosynthesis of secondary metabolites - Tateyamaria sp. SN3-11 (part 2 of 2)
KEGG pathway tate01110
Organism: Tateyamaria sp. SN3-11 (Prokaryotes > Bacteria > Alphaproteobacteria > Tateyamaria)
Genes are placed on KEGG's reference pathway by orthology. The organism may not use every step.
Only part of this genome's gene assignments is listed here.

[Further reactions]
Uroporphyrinogen I <=> Coproporphyrinogen I. Uroporphyrinogen I <=> Coproporphyrinogen I + 4 CO2 (R04972, EC 4.1.1.37). Catalysed by uroporphyrinogen decarboxylase: hemE.
Protoporphyrin <=> Magnesium protoporphyrin. ATP + Protoporphyrin + Magnesium cation + H2O <=> ADP + Orthophosphate + Magnesium protoporphyrin + 2 H+ (R03877, EC 6.6.1.1). Catalysed by magnesium chelatase subunit I: bchI (ACMHLQ_00650).
Magnesium protoporphyrin monomethyl ester <=> 13(1)-Hydroxy-magnesium-protoporphyrin IX 13-monomethyl ester. Magnesium protoporphyrin monomethyl ester + NADPH + H+ + Oxygen <=> 13(1)-Hydroxy-magnesium-protoporphyrin IX 13-monomethyl ester + NADP+ + H2O (R06265, EC 1.14.13.81). Catalysed by magnesium-protoporphyrin IX monomethyl ester (oxidative) cyclase: acsF (ACMHLQ_00580).
13(1)-Hydroxy-magnesium-protoporphyrin IX 13-monomethyl ester <=> 13(1)-Oxo-magnesium-protoporphyrin IX 13-monomethyl ester. 13(1)-Hydroxy-magnesium-protoporphyrin IX 13-monomethyl ester + NADPH + H+ + Oxygen <=> 13(1)-Oxo-magnesium-protoporphyrin IX 13-monomethyl ester + NADP+ + 2 H2O (R06266, EC 1.14.13.81). Catalysed by magnesium-protoporphyrin IX monomethyl ester (oxidative) cyclase: acsF.
13(1)-Oxo-magnesium-protoporphyrin IX 13-monomethyl ester <=> Divinylprotochlorophyllide. 13(1)-Oxo-magnesium-protoporphyrin IX 13-monomethyl ester + NADPH + H+ + Oxygen <=> Divinylprotochlorophyllide + NADP+ + 2 H2O (R06267, EC 1.14.13.81). Catalysed by magnesium-protoporphyrin IX monomethyl ester (oxidative) cyclase: acsF.
Heme O <=> Heme A. Heme O + H2O + 2 Acceptor <=> Heme A + 2 Reduced acceptor (R07412, EC 1.17.99.9). Catalysed by heme a synthase: ctaA (ACMHLQ_22015).
3-Phospho-D-glycerate <=> 3-Phospho-D-glyceroyl phosphate. ATP + 3-Phospho-D-glycerate <=> ADP + 3-Phospho-D-glyceroyl phosphate (R01512, EC 2.7.2.3). Catalysed by phosphoglycerate kinase: ACMHLQ_02910.
L-Serine <=> Pyruvate. L-Serine <=> Pyruvate + Ammonia (R00220, EC 4.3.1.19). Catalysed by threonine dehydratase: ACMHLQ_13300, ACMHLQ_18135.
L-Serine <=> O-Phospho-L-serine. O-Phospho-L-serine + H2O <=> L-Serine + Orthophosphate (R00582, EC 3.1.3.3). Catalysed by phosphoserine phosphatase: serB (ACMHLQ_12140).
L-Cystathionine <=> L-Homocysteine. L-Cystathionine + H2O <=> L-Homocysteine + Ammonia + Pyruvate (R01286, EC 4.4.1.13). Catalysed by cysteine-S-conjugate beta-lyase: ACMHLQ_15425.
2-Phospho-D-glycerate <=> 3-Phospho-D-glycerate (R01518, EC 5.4.2.12). Catalysed by 2,3-bisphosphoglycerate-independent phosphoglycerate mutase: gpmI (ACMHLQ_11540).
Ammonia <=> L-Glutamine. L-Glutamine + H2O <=> L-Glutamate + Ammonia (R00256, EC 3.5.1.2, 6.3.5.5). Catalysed by carbamoyl-phosphate synthase large subunit: carB; carbamoyl-phosphate synthase small subunit: carA; phosphoribosylformylglycinamidine synthase subunit PurQ / glutaminase: purQ (ACMHLQ_23230).
L-Proline <=> (S)-1-Pyrroline-5-carboxylate. L-Proline + NAD+ <=> (S)-1-Pyrroline-5-carboxylate + NADH + H+ (R01248, EC 1.5.1.2). Catalysed by pyrroline-5-carboxylate reductase: proC (ACMHLQ_06630).
L-Proline <=> (S)-1-Pyrroline-5-carboxylate. L-Proline + NADP+ <=> (S)-1-Pyrroline-5-carboxylate + NADPH + H+ (R01251, EC 1.5.1.2). Catalysed by pyrroline-5-carboxylate reductase: proC.
L-Proline <=> (S)-1-Pyrroline-5-carboxylate. L-Proline + Quinone <=> (S)-1-Pyrroline-5-carboxylate + Hydroquinone (R01253, EC 1.5.5.2). Catalysed by RHH-type transcriptional regulator, proline utilization regulon repressor / proline dehydrogenase / delta 1-pyrroline-5-carboxylate dehydrogenase: putA (ACMHLQ_19485).
ATP + Glycerol <=> ADP + sn-Glycerol 3-phosphate (R00847, EC 2.7.1.30). Catalysed by glycerol kinase: glpK (ACMHLQ_00475).
ATP + Glycerone <=> ADP + Glycerone phosphate (R01011, EC 2.7.1.29). Catalysed by glycerone kinase: ACMHLQ_18740.
ADP <=> ATP. ATP + NDP <=> ADP + Nucleoside triphosphate (R00331, EC 2.7.4.6). Catalysed by nucleoside-diphosphate kinase: ndk (ACMHLQ_23370).
N-Acetyl-L-glutamate 5-semialdehyde <=> N-Acetyl-L-glutamate 5-phosphate. N-Acetyl-L-glutamate 5-semialdehyde + Orthophosphate + NADP+ <=> N-Acetyl-L-glutamate 5-phosphate + NADPH + H+ (R03443, EC 1.2.1.38). Catalysed by N-acetyl-gamma-glutamyl-phosphate reductase: argC (ACMHLQ_21165).
sn-Glycerol 3-phosphate <=> Glycerone phosphate. sn-Glycerol 3-phosphate + FAD <=> Glycerone phosphate + FADH2 (R00848, EC 1.1.5.3). Catalysed by glycerol-3-phosphate dehydrogenase: glpD (ACMHLQ_00480).
D-Glyceraldehyde 3-phosphate <=> Glycerone phosphate (R01015, EC 5.3.1.1). Catalysed by triosephosphate isomerase (TIM): tpiA (ACMHLQ_02570).
D-Glyceraldehyde 3-phosphate <=> 3-Phospho-D-glyceroyl phosphate. D-Glyceraldehyde 3-phosphate + Orthophosphate + NAD+ <=> 3-Phospho-D-glyceroyl phosphate + NADH + H+ (R01061, EC 1.2.1.12). Catalysed by glyceraldehyde 3-phosphate dehydrogenase (phosphorylating): gap (ACMHLQ_02720), gap (ACMHLQ_02730).
D-Glyceraldehyde 3-phosphate + D-Fructose 6-phosphate <=> D-Erythrose 4-phosphate + D-Xylulose 5-phosphate. D-Fructose 6-phosphate + D-Glyceraldehyde 3-phosphate <=> D-Erythrose 4-phosphate + D-Xylulose 5-phosphate (R01067, EC 2.2.1.1). Catalysed by transketolase: tkt (ACMHLQ_02705).
D-Glyceraldehyde 3-phosphate + Sedoheptulose 7-phosphate <=> D-Xylulose 5-phosphate + D-Ribose 5-phosphate. Sedoheptulose 7-phosphate + D-Glyceraldehyde 3-phosphate <=> D-Ribose 5-phosphate + D-Xylulose 5-phosphate (R01641, EC 2.2.1.1). Catalysed by transketolase: tkt.
D-Ribose 5-phosphate <=> 5-Phospho-alpha-D-ribose 1-diphosphate. ATP + D-Ribose 5-phosphate <=> AMP + 5-Phospho-alpha-D-ribose 1-diphosphate (R01049, EC 2.7.6.1). Catalysed by ribose-phosphate pyrophosphokinase: ACMHLQ_17460.
D-Ribose 5-phosphate <=> D-Ribulose 5-phosphate (R01056, EC 5.3.1.6). Catalysed by ribose 5-phosphate isomerase A: rpiA (ACMHLQ_04475).
D-Glyceraldehyde 3-phosphate + Sedoheptulose 7-phosphate <=> D-Erythrose 4-phosphate + D-Fructose 6-phosphate. Sedoheptulose 7-phosphate + D-Glyceraldehyde 3-phosphate <=> D-Erythrose 4-phosphate + D-Fructose 6-phosphate (R08575, EC 2.2.1.2). Catalysed by transaldolase: fsa (ACMHLQ_05855).
D-Fructose 6-phosphate <=> D-Fructose 1,6-bisphosphate. D-Fructose 1,6-bisphosphate + H2O <=> D-Fructose 6-phosphate + Orthophosphate (R00762, EC 3.1.3.11). Catalysed by fructose-1,6-bisphosphatase II / sedoheptulose-1,7-bisphosphatase: glpX (ACMHLQ_19680).
2-Oxoadipate <=> Glutaryl-CoA. 2-Oxoadipate + CoA + NAD+ <=> Glutaryl-CoA + CO2 + NADH + H+ (R01933, EC 1.2.1.-). Catalysed by 2-oxoglutarate dehydrogenase E2 component (dihydrolipoamide succinyltransferase): odhB.
Indole <=> L-Tryptophan. L-Serine + Indole <=> L-Tryptophan + H2O (R00674, EC 4.2.1.20). Catalysed by tryptophan synthase alpha chain: trpA.
L-Arginine <=> Urea + L-Ornithine. L-Arginine + H2O <=> L-Ornithine + Urea (R00551, EC 3.5.3.1). Catalysed by arginase: rocF (ACMHLQ_23750).
Agmatine <=> Putrescine. Agmatine + H2O <=> Putrescine + Urea (R01157, EC 3.5.3.11). Catalysed by agmatinase: speB (ACMHLQ_22110).
Isocitrate <=> Oxalosuccinate. Isocitrate + NADP+ <=> Oxalosuccinate + NADPH + H+ (R01899, EC 1.1.1.42). Catalysed by isocitrate dehydrogenase: ACMHLQ_22180.
Oxalosuccinate <=> 2-Oxoglutarate. Oxalosuccinate <=> 2-Oxoglutarate + CO2 (R00268, EC 1.1.1.42). Catalysed by isocitrate dehydrogenase: ACMHLQ_22180.
(S)-Malate <=> Fumarate. (S)-Malate <=> Fumarate + H2O (R01082, EC 4.2.1.2). Catalysed by fumarate hydratase, class II: fumC (ACMHLQ_23160).
alpha-D-Glucose 6-phosphate <=> beta-D-Glucose 6-phosphate (R02739, EC 5.3.1.9). Catalysed by glucose-6-phosphate isomerase: pgi (ACMHLQ_22055).
beta-D-Glucose 6-phosphate <=> D-Glucono-1,5-lactone 6-phosphate. beta-D-Glucose 6-phosphate + NADP+ <=> D-Glucono-1,5-lactone 6-phosphate + NADPH + H+ (R02736, EC 1.1.1.363, 1.1.1.49). Catalysed by glucose-6-phosphate 1-dehydrogenase: zwf (ACMHLQ_22045).
D-Glucono-1,5-lactone 6-phosphate <=> 6-Phospho-D-gluconate. D-Glucono-1,5-lactone 6-phosphate + H2O <=> 6-Phospho-D-gluconate (R02035, EC 3.1.1.31). Catalysed by 6-phosphogluconolactonase: pgl (ACMHLQ_22050).
6-Phospho-D-gluconate <=> D-Ribulose 5-phosphate. 6-Phospho-D-gluconate + NADP+ <=> D-Ribulose 5-phosphate + CO2 + NADPH + H+ (R01528, EC 1.1.1.44). Catalysed by 6-phosphogluconate dehydrogenase: gndA (ACMHLQ_07455).
6-Phospho-D-gluconate <=> D-Ribulose 5-phosphate. 6-Phospho-D-gluconate + NAD+ <=> D-Ribulose 5-phosphate + CO2 + NADH + H+ (R10221, EC 1.1.1.343). Catalysed by 6-phosphogluconate dehydrogenase: gndA.
beta-D-Glucose 6-phosphate <=> D-Glucono-1,5-lactone 6-phosphate. beta-D-Glucose 6-phosphate + NAD+ <=> D-Glucono-1,5-lactone 6-phosphate + NADH + H+ (R10907, EC 1.1.1.363). Catalysed by glucose-6-phosphate 1-dehydrogenase: zwf.
alpha-D-Glucose 6-phosphate <=> beta-D-Fructose 6-phosphate (R02740, EC 5.3.1.9). Catalysed by glucose-6-phosphate isomerase: pgi.
alpha-D-Glucose 6-phosphate <=> D-Fructose 6-phosphate (R13199, EC 5.3.1.9). Catalysed by glucose-6-phosphate isomerase: pgi.
D-Glucose 6-phosphate <=> D-Fructose 6-phosphate (R00771, EC 5.3.1.9). Catalysed by glucose-6-phosphate isomerase: pgi.
myo-Inositol <=> 2,4,6/3,5-Pentahydroxycyclohexanone. myo-Inositol + NAD+ <=> 2,4,6/3,5-Pentahydroxycyclohexanone + NADH + H+ (R01183, EC 1.1.1.18). Catalysed by myo-inositol 2-dehydrogenase / D-chiro-inositol 1-dehydrogenase: iolG (ACMHLQ_19020).
3,4-Dihydroanhydrorhodovibrin <=> 3',4'-Dihydrorhodovibrin. 3,4-Dihydroanhydrorhodovibrin + H2O <=> 3',4'-Dihydrorhodovibrin (R07528, EC 4.2.1.131). Catalysed by carotenoid 1,2-hydratase: crtC.
Succinate <=> Succinyl-CoA. ATP + Succinate + CoA <=> ADP + Orthophosphate + Succinyl-CoA (R00405, EC 6.2.1.5). Catalysed by succinyl-CoA synthetase beta subunit: sucC (ACMHLQ_07840).
Succinate <=> Fumarate. Quinone + Succinate <=> Hydroquinone + Fumarate (R02164, EC 1.3.5.1). Catalysed by succinate dehydrogenase flavoprotein subunit: sdhA (ACMHLQ_07770); succinate dehydrogenase membrane anchor subunit: sdhD (ACMHLQ_07775); succinate dehydrogenase iron-sulfur subunit: ACMHLQ_18945; succinate dehydrogenase subunit D: sdhC (ACMHLQ_18935).
L-Threonine <=> 2-Oxobutanoate. L-Threonine <=> 2-Oxobutanoate + Ammonia (R00996, EC 4.3.1.19). Catalysed by threonine dehydratase: ACMHLQ_13300, ACMHLQ_18135.
Chlorobactene <=> Hydroxychlorobactene. Chlorobactene + H2O <=> Hydroxychlorobactene (R07543, EC 4.2.1.131). Catalysed by carotenoid 1,2-hydratase: crtC.
Aminofructose 6-phosphate <=> Iminoerythrose 4-phosphate. Aminofructose 6-phosphate + D-Ribose 5-phosphate <=> Iminoerythrose 4-phosphate + Sedoheptulose 7-phosphate (R06590, EC 2.2.1.1). Catalysed by transketolase: tkt.
IMP <=> 1-(5'-Phosphoribosyl)-5-formamido-4-imidazolecarboxamide. IMP + H2O <=> 1-(5'-Phosphoribosyl)-5-formamido-4-imidazolecarboxamide (R01127, EC 3.5.4.10). Catalysed by phosphoribosylaminoimidazolecarboxamide formyltransferase / IMP cyclohydrolase: purH (ACMHLQ_14175).
Xanthosine 5'-phosphate <=> Xanthine. Xanthosine 5'-phosphate + Diphosphate <=> Xanthine + 5-Phospho-alpha-D-ribose 1-diphosphate (R02142, EC 2.4.2.22, 2.4.2.8). Catalysed by hypoxanthine phosphoribosyltransferase: hpt (ACMHLQ_21735); xanthine phosphoribosyltransferase: gpt (ACMHLQ_21275).
Xanthosine 5'-phosphate <=> Xanthosine. Xanthosine 5'-phosphate + H2O <=> Xanthosine + Orthophosphate (R02719, EC 3.1.3.5). Catalysed by 5'/3'-nucleotidase: surE (ACMHLQ_20985).
Xanthosine <=> Xanthine. Xanthosine + Orthophosphate <=> Xanthine + alpha-D-Ribose 1-phosphate (R02297, EC 2.4.2.1). Catalysed by purine-nucleoside phosphorylase: deoD (ACMHLQ_07740).
N-Acetylornithine <=> L-Ornithine. N-Acetylornithine + H2O <=> Acetate + L-Ornithine (R00669, EC 3.5.1.16). Catalysed by acetylornithine deacetylase: argE (ACMHLQ_20595).
Ethanol <=> Acetaldehyde. Ethanol + NAD+ <=> Acetaldehyde + NADH + H+ (R00754, EC 1.1.1.1). Catalysed by S-(hydroxymethyl)glutathione dehydrogenase / alcohol dehydrogenase: ACMHLQ_06160.
5-Phosphoribosylamine <=> 5-Phospho-alpha-D-ribose 1-diphosphate. 5-Phosphoribosylamine + Diphosphate + L-Glutamate <=> L-Glutamine + 5-Phospho-alpha-D-ribose 1-diphosphate + H2O (R01072, EC 2.4.2.14). Catalysed by amidophosphoribosyltransferase: purF (ACMHLQ_21010).
Apo-[acyl-carrier protein] <=> Acyl-carrier protein. CoA + Apo-[acyl-carrier protein] <=> Adenosine 3',5'-bisphosphate + Acyl-carrier protein (R01625, EC 2.7.8.7). Catalysed by holo-[acyl-carrier protein] synthase: acpS (ACMHLQ_15535).
(S)-3-Hydroxybutanoyl-CoA <=> Acetoacetyl-CoA. (S)-3-Hydroxybutanoyl-CoA + NAD+ <=> Acetoacetyl-CoA + NADH + H+ (R01975, EC 1.1.1.35). Catalysed by 3-hydroxyacyl-CoA dehydrogenase / enoyl-CoA hydratase / 3-hydroxybutyryl-CoA epimerase: ACMHLQ_17905.
Prunasin <=> Mandelonitrile. Prunasin + H2O <=> Mandelonitrile + D-Glucose (R02558, EC 3.2.1.21). Catalysed by beta-glucosidase: ACMHLQ_08135.
Prunasin <=> Amygdalin. Prunasin + D-Glucose <=> Amygdalin + H2O (R02985, EC 3.2.1.21). Catalysed by beta-glucosidase: ACMHLQ_08135.
(S)-3-Hydroxybutanoyl-CoA <=> Crotonoyl-CoA. (S)-3-Hydroxybutanoyl-CoA <=> Crotonoyl-CoA + H2O (R03026, EC 4.2.1.17). Catalysed by 3-hydroxyacyl-CoA dehydrogenase / enoyl-CoA hydratase / 3-hydroxybutyryl-CoA epimerase: ACMHLQ_17905.
5'-Phosphoribosyl-N-formylglycinamide <=> 2-(Formamido)-N1-(5'-phosphoribosyl)acetamidine. ATP + 5'-Phosphoribosyl-N-formylglycinamide + L-Glutamine + H2O <=> ADP + Orthophosphate + 2-(Formamido)-N1-(5'-phosphoribosyl)acetamidine + L-Glutamate (R04463, EC 6.3.5.3). Catalysed by phosphoribosylformylglycinamidine synthase subunit PurS: purS (ACMHLQ_23235); phosphoribosylformylglycinamidine synthase subunit PurQ / glutaminase: purQ; phosphoribosylformylglycinamidine synthase subunit PurL: purL (ACMHLQ_21115).
2-(Formamido)-N1-(5'-phosphoribosyl)acetamidine <=> Aminoimidazole ribotide. ATP + 2-(Formamido)-N1-(5'-phosphoribosyl)acetamidine <=> ADP + Orthophosphate + Aminoimidazole ribotide (R04208, EC 6.3.3.1). Catalysed by phosphoribosylformylglycinamidine cyclo-ligase: purM (ACMHLQ_23305).
1-(5-Phospho-D-ribosyl)-5-amino-4-imidazolecarboxylate <=> 1-(5'-Phosphoribosyl)-5-amino-4-(N-succinocarboxamide)-imidazole. ATP + 1-(5-Phospho-D-ribosyl)-5-amino-4-imidazolecarboxylate + L-Aspartate <=> ADP + Orthophosphate + 1-(5'-Phosphoribosyl)-5-amino-4-(N-succinocarboxamide)-imidazole (R04591, EC 6.3.2.6). Catalysed by phosphoribosylaminoimidazole-succinocarboxamide synthase: purC (ACMHLQ_23240).
1-(5'-Phosphoribosyl)-5-amino-4-(N-succinocarboxamide)-imidazole <=> 1-(5'-Phosphoribosyl)-5-amino-4-imidazolecarboxamide. 1-(5'-Phosphoribosyl)-5-amino-4-(N-succinocarboxamide)-imidazole <=> Fumarate + 1-(5'-Phosphoribosyl)-5-amino-4-imidazolecarboxamide (R04559, EC 4.3.2.2). Catalysed by adenylosuccinate lyase: purB (ACMHLQ_03790).
1-(5'-Phosphoribosyl)-5-amino-4-imidazolecarboxamide <=> 1-(5'-Phosphoribosyl)-5-formamido-4-imidazolecarboxamide. 10-Formyltetrahydrofolate + 1-(5'-Phosphoribosyl)-5-amino-4-imidazolecarboxamide <=> Tetrahydrofolate + 1-(5'-Phosphoribosyl)-5-formamido-4-imidazolecarboxamide (R04560, EC 2.1.2.3). Catalysed by phosphoribosylaminoimidazolecarboxamide formyltransferase / IMP cyclohydrolase: purH.
(2S,3S)-3-Hydroxy-2-methylbutanoyl-CoA <=> 2-Methylacetoacetyl-CoA. (2S,3S)-3-Hydroxy-2-methylbutanoyl-CoA + NAD+ <=> 2-Methylacetoacetyl-CoA + NADH + H+ (R04203, EC 1.1.1.35). Catalysed by 3-hydroxyacyl-CoA dehydrogenase / enoyl-CoA hydratase / 3-hydroxybutyryl-CoA epimerase: ACMHLQ_17905.
(2S,3S)-3-Hydroxy-2-methylbutanoyl-CoA <=> 2-Methylbut-2-enoyl-CoA. (2S,3S)-3-Hydroxy-2-methylbutanoyl-CoA <=> 2-Methylbut-2-enoyl-CoA + H2O (R04204, EC 4.2.1.17). Catalysed by 3-hydroxyacyl-CoA dehydrogenase / enoyl-CoA hydratase / 3-hydroxybutyryl-CoA epimerase: ACMHLQ_17905.
2-Octaprenyl-3-methyl-5-hydroxy-6-methoxy-1,4-benzoquinone <=> Ubiquinone-8. 2-Octaprenyl-3-methyl-5-hydroxy-6-methoxy-1,4-benzoquinone + S-Adenosyl-L-methionine <=> Ubiquinone-8 + S-Adenosyl-L-homocysteine (R05614, EC 2.1.1.64). Catalysed by 2-polyprenyl-6-hydroxyphenyl methylase / 3-demethylubiquinone-9 3-methyltransferase: ubiG.
Chlorophyllide <=> Chlorophyll a. Chlorophyllide + Phytyl diphosphate <=> Chlorophyll a + Diphosphate (R06284, EC 2.5.1.62). Catalysed by chlorophyll/bacteriochlorophyll a synthase: chlG (ACMHLQ_00505).
Chlorophyllide b <=> Chlorophyll b. Chlorophyllide b + Phytyl diphosphate <=> Chlorophyll b + Diphosphate (R09067, EC 2.5.1.62). Catalysed by chlorophyll/bacteriochlorophyll a synthase: chlG.
Chlorophyllide <=> 3-Vinylbacteriochlorophyllide a. Chlorophyllide + 2 Reduced ferredoxin + ATP + H2O + 2 H+ <=> 3-Vinylbacteriochlorophyllide a + 2 Oxidized ferredoxin + ADP + Orthophosphate (R09053, EC 1.3.7.15). Catalysed by 3,8-divinyl chlorophyllide a/chlorophyllide a reductase subunit Y: bchY (ACMHLQ_00725); 3,8-divinyl chlorophyllide a/chlorophyllide a reductase subunit Z: bchZ (ACMHLQ_00300).
3-Vinylbacteriochlorophyllide a <=> 3-Hydroxyethylbacteriochlorophyllide a. 3-Vinylbacteriochlorophyllide a + H2O <=> 3-Hydroxyethylbacteriochlorophyllide a (R09054, EC 4.2.1.165). Catalysed by 3-vinyl bacteriochlorophyllide hydratase: bchF (ACMHLQ_00520).
3-Hydroxyethylbacteriochlorophyllide a <=> Bacteriochlorophyllide a. 3-Hydroxyethylbacteriochlorophyllide a + NAD+ <=> Bacteriochlorophyllide a + NADH + H+ (R09055, EC 1.1.1.396). Catalysed by bacteriochlorophyllide a dehydrogenase: bchC (ACMHLQ_00710).
Bacteriochlorophyllide a <=> Geranylgeranyl bacteriochlorophyllide a. Geranylgeranyl diphosphate + Bacteriochlorophyllide a <=> Geranylgeranyl bacteriochlorophyllide a + Diphosphate (R11514, EC 2.5.1.133). Catalysed by chlorophyll/bacteriochlorophyll a synthase: chlG.
Chlorophyllide <=> 3-Hydroxyethylchlorophyllide a. Chlorophyllide + H2O <=> 3-Hydroxyethylchlorophyllide a (R09059, EC 4.2.1.165). Catalysed by 3-vinyl bacteriochlorophyllide hydratase: bchF.
3-Hydroxyethylchlorophyllide a <=> 3-Hydroxyethylbacteriochlorophyllide a. 3-Hydroxyethylchlorophyllide a + 2 Reduced ferredoxin + ATP + H2O + 2 H+ <=> 3-Hydroxyethylbacteriochlorophyllide a + 2 Oxidized ferredoxin + ADP + Orthophosphate (R09060, EC 1.3.7.15). Catalysed by 3,8-divinyl chlorophyllide a/chlorophyllide a reductase subunit Y: bchY; 3,8-divinyl chlorophyllide a/chlorophyllide a reductase subunit Z: bchZ.
UDP-glucose <=> D-Glucose 1-phosphate. UTP + D-Glucose 1-phosphate <=> Diphosphate + UDP-glucose (R00289, EC 2.7.7.9). Catalysed by UTP--glucose-1-phosphate uridylyltransferase: galU (ACMHLQ_12785).

[Modules complete in this genome]
Cysteine biosynthesis, serine => cysteine (M00021)
Shikimate pathway, phosphoenolpyruvate + erythrose-4P => chorismate (M00022)
Tryptophan biosynthesis, chorismate => tryptophan (M00023)
Leucine biosynthesis, 2-oxoisovalerate => 2-oxoisocaproate (M00432)
dTDP-L-Rha biosynthesis, Glc-1P => dTDP-L-Rha (M00793)
Spirilloxanthin biosynthesis, bacteria, lycopene => spirilloxanthin (M01039)
